AGORA2 Staphylococcus aureus M0994: Pyrimidine synthesis
Organism: Staphylococcus aureus M0994
23 reactions and 14 genes.

1. Carbamoyl-Phosphate Synthase (Glutamine-Hydrolysing), EC 6.3.5.5
   2 ATP + L-glutamine + Water + Bicarbonate → 2 ADP + Carbamoyl phosphate + L-glutamate + 2 proton + hydrogenphosphate  (cytosol)
   Genes: 1169258.3.659_4.peg or 1169258.3.660_1.peg
   Rhea 18636; KEGG R00575; MetaNetX MNXR96485

2. aspartate carbamoyltransferase, EC 2.1.3.2
   L-aspartate + Carbamoyl phosphate → N-Carbamoyl-L-aspartate + proton + hydrogenphosphate  (cytosol)
   Genes: 1169258.3.657_5.peg
   Rhea 20016; KEGG R01397; MetaNetX MNXR96080

3. Dihydroorotase, EC 3.5.2.3
   (S)-dihydroorotate + Water ⇌ N-Carbamoyl-L-aspartate + proton  (cytosol)
   Genes: 1169258.3.658_6.peg
   Rhea 24299; KEGG R01993; MetaNetX MNXR97428

4. CTP Synthase (Glutamine), EC 6.3.4.2
   ATP + L-glutamine + Water + UTP → ADP + CTP + L-glutamate + 2 proton + hydrogenphosphate  (cytosol)
   Genes: 1169258.3.1635_19.peg
   Rhea 26429; KEGG R00573; MetaNetX MNXR96945

5. dihydoorotic acid dehydrogenase (quinone8), EC 1.3.5.2
   (S)-dihydroorotate + Ubiquinone-8 → Orotate + Ubiquinol-8  (cytosol)
   Genes: 1169258.3.2092_12.peg
   MetaNetX MNXR68704

6. Orotidine-5-phosphate pyrophosphate phosphoribosyltransferase, EC 2.4.2.10
   Orotate + 5-Phospho-alpha-D-ribose 1-diphosphate → Orotidine 5-phosphate + Diphosphate  (cytosol)
   Genes: 1169258.3.662_13.peg
   MetaNetX MNXR69599

7. Orotidine-5-Phosphate Decarboxylase, EC 4.1.1.23
   proton + Orotidine 5-phosphate → Carbon dioxide + UMP  (cytosol)
   Genes: 1169258.3.661_14.peg
   Rhea 11599; KEGG R00965; MetaNetX MNXR102190

8. dihydroorotic acid (menaquinone-8), EC 1.3.5.2
   (S)-dihydroorotate + Menaquinone 8 → Menaquinol 8 + Orotate  (cytosol)
   Genes: 1169258.3.2092_12.peg
   MetaNetX MNXR26702

9. Uridine Kinase (ATP:Uridine), EC 2.7.1.213, 2.7.1.48
   ATP + Uridine → ADP + proton + UMP  (cytosol)
   Genes: WUQ_RS09710
   KEGG R00964; MetaNetX MNXR105162

10. cytidine kinase (dCTP:Cytidine), EC 2.7.1.48
   Cytidine + dCTP → CMP + dCDP + proton  (cytosol)
   Genes: WUQ_RS09710
   MetaNetX MNXR73903

11. cytidine kinase (dUTP:Cytidine), EC 2.7.1.48
   Cytidine + dUTP → CMP + dUDP + proton  (cytosol)
   Genes: WUQ_RS09710
   MetaNetX MNXR73904

12. cytidine kinase (dATP:Cytidine), EC 2.7.1.48
   Cytidine + dATP → CMP + dADP + proton  (cytosol)
   Genes: WUQ_RS09710
   MetaNetX MNXR59265

13. cytidine kinase (dGTP:Cytidine), EC 2.7.1.48
   Cytidine + dGTP → CMP + dGDP + proton  (cytosol)
   Genes: WUQ_RS09710
   MetaNetX MNXR73843

14. cytidine kinase (dTTP:Cytidine), EC 2.7.1.48
   Cytidine + dTTP → CMP + dTDP + proton  (cytosol)
   Genes: WUQ_RS09710
   MetaNetX MNXR73844

15. uridine kinase (GTP:Uridine), EC 2.7.1.48
   GTP + Uridine → GDP + proton + UMP  (cytosol)
   Genes: WUQ_RS09710
   KEGG R00968; MetaNetX MNXR105163

16. uridine kinase (ITP:Uridine), EC 2.7.1.48
   ITP(3-) + Uridine → proton + IDP(3-) + UMP  (cytosol)
   Genes: WUQ_RS09710
   KEGG R00970; MetaNetX MNXR105164

17. uridine kinase (UTP:Uridine), EC 2.7.1.48
   Uridine + UTP → proton + UDP + UMP  (cytosol)
   Genes: WUQ_RS09710
   MetaNetX MNXR73712

18. uridine kinase (dCTP:Uridine), EC 2.7.1.48
   dCTP + Uridine → dCDP + proton + UMP  (cytosol)
   Genes: WUQ_RS09710
   MetaNetX MNXR73895

19. uridine kinase (dUTP:Uridine), EC 2.7.1.48
   dUTP + Uridine → dUDP + proton + UMP  (cytosol)
   Genes: WUQ_RS09710
   MetaNetX MNXR73896

20. uridine kinase (dATP:Uridine), EC 2.7.1.48
   dATP + Uridine → dADP + proton + UMP  (cytosol)
   Genes: WUQ_RS09710
   MetaNetX MNXR59266

21. uridine kinase (dGTP:Uridine), EC 2.7.1.48
   dGTP + Uridine → dGDP + proton + UMP  (cytosol)
   Genes: WUQ_RS09710
   MetaNetX MNXR73814

22. uridine kinase (dTTP:Uridine), EC 2.7.1.48
   dTTP + Uridine → dTDP + proton + UMP  (cytosol)
   Genes: WUQ_RS09710
   MetaNetX MNXR73845

23. yUMP synthetase, EC 4.2.1.70
   alpha-D-Ribose 5-phosphate + uracil ⇌ Water + Pseudouridine 5-phosphate  (cytosol)
   Genes: (WUQ_RS07730 and WUQ_RS12785) or (WUQ_RS07360 and unknown gene and WUQ_RS10430 and unknown genes and WUQ_RS09140)
   MetaNetX MNXR70083

Genes: 1169258.3.657_5.peg, 1169258.3.659_4.peg, 1169258.3.660_1.peg, 1169258.3.1635_19.peg, 1169258.3.2092_12.peg, 1169258.3.658_6.peg, 1169258.3.661_14.peg, 1169258.3.662_13.peg, WUQ_RS09710, WUQ_RS07730, WUQ_RS12785, WUQ_RS07360, WUQ_RS10430, WUQ_RS09140